One subsystem of 451.12 (emmamglass/PATHGENN), a genome-scale metabolic model of Legionella micdadei: 4 reactions and 8 genes.
The model file names no subsystems; reactions are grouped by the subsystem or pathway that their identifiers have in BiGG, VMH, KEGG or MetaCyc, so a group may be only a fragment of its pathway.
Identifiers like mcg:GL4_0392 are KEGG genes, often of other species, which seem to stand in for this genome's matching genes.

1. UDP-N-acetylmuramate:L-alanine ligase (ADP-forming), EC 6.3.2.8
   UDP-MurNAc + ATP + L-Alanine → UDP-N-acetylmuramoyl-L-alanine + ADP + Phosphate + H+  (cytosol)
   Genes: mcg:GL4_0392 or caby:Cabys_1171 or tmc:LMI_0320

2. UDP-N-acetylmuramoyl-L-alanine:D-glutamate ligase(ADP-forming), EC 6.3.2.9
   UDP-N-acetylmuramoyl-L-alanine + ATP + D-Glutamate → UDP-N-acetylmuramoyl-L-alanyl-D-glutamate + ADP + Phosphate + H+  (cytosol)
   Genes: tmc:LMI_0318

3. Glutamate Racemase, EC 5.1.1.3
   L-Glutamate ⇌ D-Glutamate  (cytosol)
   Genes: tmc:LMI_2632

4. D-Glutamine amidohydrolase, EC 3.5.1.2, 3.5.1.35, 3.5.1.38
   D-Glutamine + H2O → NH3 + D-Glutamate  (cytosol)
   Genes: tmc:LMI_1226 or luo:HHL09_16140 or fper:ACH24_05655

Genes: mcg:GL4_0392, caby:Cabys_1171, tmc:LMI_0320, tmc:LMI_2632, tmc:LMI_1226, luo:HHL09_16140, fper:ACH24_05655, tmc:LMI_0318

Subsystem: D-Glutamine and D-glutamate metabolism